Peptide metabolism in Homo sapiens (part 2 of 2)
Subsystem of GeneralModel (HelikarLab/COMO), a genome-scale metabolic model of Homo sapiens. It holds 242 reactions.

- Glycyl-Lysyl-Cysteine + 2 H2O <=> L-Cysteine + Glycine + L-Lysine in the cytoplasm. Metabolism (Formation/Degradation) of GlyLysCys, no gene assigned.
- 2 H2O + Histidyl-Cystyl-Cysteine <=> 2 L-Cysteine + L-Histidine in the cytoplasm. Metabolism (Formation/Degradation) of HisCysCys, no gene assigned.
- 2 H2O + Lysyl-Cysteinyl-Histidine <=> L-Cysteine + L-Histidine + L-Lysine in the cytoplasm. Metabolism (Formation/Degradation) of LysCysHis, no gene assigned.
- H2O + Prolyl-Cysteine <=> L-Cysteine + L-Proline in the cytoplasm. Metabolism (Formation/Degradation) of ProCys, no gene assigned.
- 2 H2O + Tyrosyl-Cysteinyl-Glycine <=> L-Cysteine + Glycine + L-Tyrosine in the cytoplasm. Metabolism (Formation/Degradation) of TyrCysGly, no gene assigned.
- 2 H2O + Tyrosyl-Cysteinyl-Threonine <=> L-Cysteine + L-Threonine + L-Tyrosine in the cytoplasm. Metabolism (Formation/Degradation) of TyrCysThr, no gene assigned.
- Glutamyl-Threonyl-Lysine + 2 H2O <=> L-Glutamate + L-Lysine + L-Threonine in the cytoplasm. Metabolism (Formation/Degradation) of GluThrLys, no gene assigned.
- Glutaminyl-Prolyl-Glutamate + 2 H2O <=> L-Glutamine + L-Glutamate + L-Proline in the cytoplasm. Metabolism (Formation/Degradation) of GlnProGlu, no gene assigned.
- Glutaminyl-Histidyl-Histidine + 2 H2O <=> L-Glutamine + 2 L-Histidine in the cytoplasm. Metabolism (Formation/Degradation) of GlnHisHis, no gene assigned.
- Glutaminyl-Histidyl-Lysine + 2 H2O <=> L-Glutamine + L-Histidine + L-Lysine in the cytoplasm. Metabolism (Formation/Degradation) of GlnHisLys, no gene assigned.
- Glutaminyl-Lysyl-Lysine + 2 H2O <=> L-Glutamine + 2 L-Lysine in the cytoplasm. Metabolism (Formation/Degradation) of GlnLysLys, no gene assigned.
- Glutaminyl-Lysyl-Tryptophan + 2 H2O <=> L-Glutamine + L-Lysine + L-Tryptophan in the cytoplasm. Metabolism (Formation/Degradation) of GlnLysTrp, no gene assigned.
- Glutaminyl-Tryptophanyl-Glutamate + 2 H2O <=> L-Glutamine + L-Glutamate + L-Tryptophan in the cytoplasm. Metabolism (Formation/Degradation) of GlnTrpGlu, no gene assigned.
- Glutaminyl-Tyrosyl-Leucine + 2 H2O <=> L-Glutamine + L-Leucine + L-Tyrosine in the cytoplasm. Metabolism (Formation/Degradation) of GlntyrLeu, no gene assigned.
- 2 H2O + Histidyl-Glutamyl-Glutamine <=> L-Glutamine + L-Glutamate + L-Histidine in the cytoplasm. Metabolism (Formation/Degradation) of HisGluGln, no gene assigned.
- 2 H2O + Histidyl-Methionyl-Glutamine <=> L-Glutamine + L-Histidine + L-Methionine in the cytoplasm. Metabolism (Formation/Degradation) of HisMetGln, no gene assigned.
- 2 H2O + Isolecyl-Glutaminyl-Glutamate <=> L-Glutamine + L-Glutamate + L-Isoleucine in the cytoplasm. Metabolism (Formation/Degradation) of IleGlnGlu, no gene assigned.
- 2 H2O + Lysyl-Glutaminyl-Phenylalanine <=> L-Glutamine + L-Lysine + L-Phenylalanine in the cytoplasm. Metabolism (Formation/Degradation) of LysGlnPhe, no gene assigned.
- 2 H2O + Methionyl-Glutaminyl-Tyrosine <=> L-Glutamine + L-Methionine + L-Tyrosine in the cytoplasm. Metabolism (Formation/Degradation) of MetGlntyr, no gene assigned.
- 2 H2O + Phenylalanyl-Glutaminyl-Phenylalanine <=> L-Glutamine + 2 L-Phenylalanine in the cytoplasm. Metabolism (Formation/Degradation) of PheGlnPhe, no gene assigned.
- 2 H2O + Phenylalanyl-Tyrosinyl-Glutamine <=> L-Glutamine + L-Phenylalanine + L-Tyrosine in the cytoplasm. Metabolism (Formation/Degradation) of PhetyrGln, no gene assigned.
- 2 H2O + Prolyl-Glutaminyl-Proline <=> L-Glutamine + 2 L-Proline in the cytoplasm. Metabolism (Formation/Degradation) of ProGlnPro, no gene assigned.
- 2 H2O + Prolyl-Valyl-Glutamine <=> L-Glutamine + L-Proline + L-Valine in the cytoplasm. Metabolism (Formation/Degradation) of ProValGln, no gene assigned.
- 2 H2O + Threonyl-Glutaminyl-Glutamate <=> L-Glutamine + L-Glutamate + L-Threonine in the cytoplasm. Metabolism (Formation/Degradation) of ThrGlnGlu, no gene assigned.
- 2 H2O + Threonyl-Glutaminyl-Tyrosine <=> L-Glutamine + L-Threonine + L-Tyrosine in the cytoplasm. Metabolism (Formation/Degradation) of ThrGlntyr, no gene assigned.
- 2 H2O + Tryptophanyl-Glutaminyl-Glutamine <=> 2 L-Glutamine + L-Tryptophan in the cytoplasm. Metabolism (Formation/Degradation) of TrpGlnGln, no gene assigned.
- 2 H2O + Tryptophanyl-Tyrosyl-Glutamine <=> L-Glutamine + L-Tryptophan + L-Tyrosine in the cytoplasm. Metabolism (Formation/Degradation) of TrptyrGln, no gene assigned.
- 2 H2O + Histidyl-Tryptophanyl-Histidine <=> 2 L-Histidine + L-Tryptophan in the cytoplasm. Metabolism (Formation/Degradation) of HisTrpHis, no gene assigned.
- Glutamyl-Methioninyl-Histidine + 2 H2O <=> L-Glutamate + L-Histidine + L-Methionine in the cytoplasm. Metabolism (Formation/Degradation) of GluMetHis, no gene assigned.
- Glutamyl-Glutamate + H2O <=> 2 L-Glutamate in the cytoplasm. Metabolism (Formation/Degradation) of GluGlu, no gene assigned.
- Glutamyl-Isoleucyl-Lysine + 2 H2O <=> L-Glutamate + L-Isoleucine + L-Lysine in the cytoplasm. Metabolism (Formation/Degradation) of GluIleLys, no gene assigned.
- Glutamyl-Leucine + H2O <=> L-Glutamate + L-Leucine in the cytoplasm. Metabolism (Formation/Degradation) of GluLeu, no gene assigned.
- Glutamyl-Methionine + H2O <=> L-Glutamate + L-Methionine in the cytoplasm. Metabolism (Formation/Degradation) of GluMet, no gene assigned.
- Glutamyl-Threonine + H2O <=> L-Glutamate + L-Threonine in the cytoplasm. Metabolism (Formation/Degradation) of GluThr, no gene assigned.
- H2O + Histidyl-Glutamate <=> L-Glutamate + L-Histidine in the cytoplasm. Metabolism (Formation/Degradation) of HisGlu, no gene assigned.
- 2 H2O + Histidyl-Lysyl-Glutamate <=> L-Glutamate + L-Histidine + L-Lysine in the cytoplasm. Metabolism (Formation/Degradation) of HisLysGlu, no gene assigned.
- 2 H2O + Lysyl-Glutamyl-Glutamate <=> 2 L-Glutamate + L-Lysine in the cytoplasm. Metabolism (Formation/Degradation) of LysGluGlu, no gene assigned.
- 2 H2O + Prolyl-Glutamatsyl-Lysine <=> L-Glutamate + L-Lysine + L-Proline in the cytoplasm. Metabolism (Formation/Degradation) of ProGluLys, no gene assigned.
- 2 H2O + Seryl-Glycyl-Glutamate <=> L-Glutamate + Glycine + L-Serine in the cytoplasm. Metabolism (Formation/Degradation) of SerGlyGlu, no gene assigned.
- 2 H2O + Tryptophanyl-Glutamyl-Glycine <=> L-Glutamate + Glycine + L-Tryptophan in the cytoplasm. Metabolism (Formation/Degradation) of TrpGluGly, no gene assigned.
- 2 H2O + Tryptophanyl-Glutamyl-Leucine <=> L-Glutamate + L-Leucine + L-Tryptophan in the cytoplasm. Metabolism (Formation/Degradation) of TrpGluLeu, no gene assigned.
- 2 H2O + Tryptophanyl-Glutamyl-Proline <=> L-Glutamate + L-Proline + L-Tryptophan in the cytoplasm. Metabolism (Formation/Degradation) of TrpGluPro, no gene assigned.
- 2 H2O + Tryptophanyl-Glutamyl-Tyrosine <=> L-Glutamate + L-Tryptophan + L-Tyrosine in the cytoplasm. Metabolism (Formation/Degradation) of TrpGlutyr, no gene assigned.
- 2 H2O + Tryptophanyl-Threonyl-Glutamate <=> L-Glutamate + L-Threonine + L-Tryptophan in the cytoplasm. Metabolism (Formation/Degradation) of TrpThrGlu, no gene assigned.
- H2O + Tyrosyl-Glutamate <=> L-Glutamate + L-Tyrosine in the cytoplasm. Metabolism (Formation/Degradation) of TyrGlu, no gene assigned.
- Glycyl-Tyrosyl-Lysine + 2 H2O <=> Glycine + L-Lysine + L-Tyrosine in the cytoplasm. Metabolism (Formation/Degradation) of GlytyrLys, no gene assigned.
- Glycyl-Histidyl-Lysine + 2 H2O <=> Glycine + L-Histidine + L-Lysine in the cytoplasm. Metabolism (Formation/Degradation) of GlyHisLys, no gene assigned.
- Glycyl-Lysyl-Phenylalanine + 2 H2O <=> Glycine + L-Lysine + L-Phenylalanine in the cytoplasm. Metabolism (Formation/Degradation) of GlyLysPhe, no gene assigned.
- Glycyl-Valyl-Histidine + 2 H2O <=> Glycine + L-Histidine + L-Valine in the cytoplasm. Metabolism (Formation/Degradation) of GlyValHis, no gene assigned.
- 2 H2O + Histidyl-Lysyl-Lysine <=> Glycine + L-Histidine + L-Lysine in the cytoplasm. Metabolism (Formation/Degradation) of HisGlyLys, no gene assigned.
- 2 H2O + Tryptophanyl-Glycyl-Valine <=> Glycine + L-Tryptophan + L-Valine in the cytoplasm. Metabolism (Formation/Degradation) of TrpGlyVal, no gene assigned.
- 2 H2O + Isolecyl-Tryptophanyl-Tyrosine <=> L-Isoleucine + L-Tryptophan + L-Tyrosine in the cytoplasm. Metabolism (Formation/Degradation) of IleTrptyr, no gene assigned.
- 2 H2O + Histidyl-Lysyl-Isoleucine <=> L-Histidine + L-Isoleucine + L-Lysine in the cytoplasm. Metabolism (Formation/Degradation) of HisLysIle, no gene assigned.
- 2 H2O + Histidyl-Histidyl-Lysine <=> 2 L-Histidine + L-Lysine in the cytoplasm. Metabolism (Formation/Degradation) of HisHisLys, no gene assigned.
- 2 H2O + Histidyl-Lysyl-Threonine <=> L-Histidine + L-Lysine + L-Threonine in the cytoplasm. Metabolism (Formation/Degradation) of HisLysThr, no gene assigned.
- 2 H2O + Histidyl-Lysyl-Valine <=> L-Histidine + L-Lysine + L-Valine in the cytoplasm. Metabolism (Formation/Degradation) of HisLysVal, no gene assigned.
- H2O + Histidyl-Methionine <=> L-Histidine + L-Methionine in the cytoplasm. Metabolism (Formation/Degradation) of HisMet, no gene assigned.
- 2 H2O + Histidyl-Prolyl-Lysine <=> L-Histidine + L-Lysine + L-Proline in the cytoplasm. Metabolism (Formation/Degradation) of HisProLys, no gene assigned.
- 2 H2O + Methionyl-Histidyl-Lysine <=> L-Histidine + L-Lysine + L-Methionine in the cytoplasm. Metabolism (Formation/Degradation) of MetHisLys, no gene assigned.
- 2 H2O + Phenylalanyl-Leucyl-Histidine <=> L-Histidine + L-Leucine + L-Phenylalanine in the cytoplasm. Metabolism (Formation/Degradation) of PheLeuHis, no gene assigned.
- H2O + Prolyl-Histidine <=> L-Histidine + L-Proline in the cytoplasm. Metabolism (Formation/Degradation) of ProHis, no gene assigned.
- 2 H2O + Prolyl-Histidyl-Tyrosine <=> H+ + L-Histidine + L-Proline + L-Tyrosine in the cytoplasm. Metabolism (Formation/Degradation) of ProHistyr, no gene assigned.
- 2 H2O + Seryl-Lysyl-Histidine <=> L-Histidine + L-Lysine + L-Serine in the cytoplasm. Metabolism (Formation/Degradation) of SerLysHis, no gene assigned.
- 2 H2O + Seryl-Tryptophanyl-Histidine <=> L-Histidine + L-Serine + L-Tryptophan in the cytoplasm. Metabolism (Formation/Degradation) of SerTrpHis, no gene assigned.
- 2 H2O + Threonyl-Histidinyl-Histidine <=> 2 L-Histidine + L-Threonine in the cytoplasm. Metabolism (Formation/Degradation) of ThrHisHis, no gene assigned.
- 2 H2O + Tryptophanyl-Histidyl-Methionine <=> L-Histidine + L-Methionine + L-Tryptophan in the cytoplasm. Metabolism (Formation/Degradation) of TrpHisMet, no gene assigned.
- 2 H2O + Methionyl-Methionyl-Isoleucine <=> L-Isoleucine + 2 L-Methionine in the cytoplasm. Metabolism (Formation/Degradation) of MetMetIle, no gene assigned.
- 2 H2O + Isolecyl-Prolyl-Lysine <=> L-Isoleucine + L-Lysine + L-Proline in the cytoplasm. Metabolism (Formation/Degradation) of IleProLys, no gene assigned.
- 2 H2O + Lysyl-Phenylalanyl-Isoleucine <=> L-Isoleucine + L-Lysine + L-Phenylalanine in the cytoplasm. Metabolism (Formation/Degradation) of LysPheIle, no gene assigned.
- 2 H2O + Lysyl-Tyrosyl-Isoleucine <=> L-Isoleucine + L-Lysine + L-Tyrosine in the cytoplasm. Metabolism (Formation/Degradation) of LystyrIle, no gene assigned.
- 2 H2O + Tryptophanyl-Isoleucyl-Lysine <=> L-Isoleucine + L-Lysine + L-Tryptophan in the cytoplasm. Metabolism (Formation/Degradation) of TrpIleLys, no gene assigned.
- 2 H2O + Tryptophanyl-Isoleucyl-Tryptophan <=> L-Isoleucine + 2 L-Tryptophan in the cytoplasm. Metabolism (Formation/Degradation) of TrpIleTrp, no gene assigned.
- 2 H2O + Tryptophanyl-Threonyl-Isoleucine <=> L-Isoleucine + L-Threonine + L-Tryptophan in the cytoplasm. Metabolism (Formation/Degradation) of TrpThrIle, no gene assigned.
- 2 H2O + Phenylalanyl-Phenylalaninyl-Threonine <=> 2 L-Phenylalanine + L-Threonine in the cytoplasm. Metabolism (Formation/Degradation) of PhePheThr, no gene assigned.
- 2 H2O + Lysyl-Valyl-Phenylalanine <=> L-Lysine + L-Phenylalanine + L-Valine in the cytoplasm. Metabolism (Formation/Degradation) of LysValPhe, no gene assigned.
- 2 H2O + Lysyl-Lysyl-Lysine <=> 3 L-Lysine in the cytoplasm. Metabolism (Formation/Degradation) of LysLysLys, no gene assigned.
- 2 H2O + Lysyl-Valyl-Tryptophan <=> L-Lysine + L-Tryptophan + L-Valine in the cytoplasm. Metabolism (Formation/Degradation) of LysValTrp, no gene assigned.
- 2 H2O + Phenylalanyl-Lysyl-Proline <=> L-Lysine + L-Phenylalanine + L-Proline in the cytoplasm. Metabolism (Formation/Degradation) of PheLysPro, no gene assigned.
- 2 H2O + Phenylalanyl-Threonyl-Lysine <=> L-Lysine + L-Phenylalanine + L-Threonine in the cytoplasm. Metabolism (Formation/Degradation) of PheThrLys, no gene assigned.
- 2 H2O + Phenylalanyl-Tyrosinyl-Lysine <=> L-Lysine + L-Phenylalanine + L-Tyrosine in the cytoplasm. Metabolism (Formation/Degradation) of PhetyrLys, no gene assigned.
- 2 H2O + Prolyl-Lysyl-Proline <=> L-Lysine + 2 L-Proline in the cytoplasm. Metabolism (Formation/Degradation) of ProLysPro, no gene assigned.
- 2 H2O + Prolyl-Tryptophanyl-Lysine <=> L-Lysine + L-Proline + L-Tryptophan in the cytoplasm. Metabolism (Formation/Degradation) of ProTrpLys, no gene assigned.
- 2 H2O + Seryl-Phenylalanyl-Lysine <=> L-Lysine + L-Phenylalanine + L-Serine in the cytoplasm. Metabolism (Formation/Degradation) of SerPheLys, no gene assigned.
- H2O + Tryptophanyl-Lysine <=> L-Lysine + L-Tryptophan in the cytoplasm. Metabolism (Formation/Degradation) of TrpLys, no gene assigned.
- 2 H2O + Valyl-Lysyl-Tyrosine <=> L-Lysine + L-Tyrosine + L-Valine in the cytoplasm. Metabolism (Formation/Degradation) of ValLystyr, no gene assigned.
- 2 H2O + Leucyl-Tyrosyl-Tyrosine <=> L-Leucine + 2 L-Tyrosine in the cytoplasm. Metabolism (Formation/Degradation) of Leutyrtyr, no gene assigned.
- 2 H2O + Leucyl-Leucyl-Tryptophan <=> 2 L-Leucine + L-Tryptophan in the cytoplasm. Metabolism (Formation/Degradation) of LeuLeuTrp, no gene assigned.
- H2O + Leucyl-Proline <=> L-Leucine + L-Proline in the cytoplasm. Metabolism (Formation/Degradation) of LeuPro, no gene assigned.
- 2 H2O + Leucyl-Seryl-Tryptophan <=> L-Leucine + L-Serine + L-Tryptophan in the cytoplasm. Metabolism (Formation/Degradation) of LeuSerTrp, no gene assigned.
- H2O + Leucyl-Tryptophan <=> L-Leucine + L-Tryptophan in the cytoplasm. Metabolism (Formation/Degradation) of LeuTrp, no gene assigned.
- H2O + Leucyl-Valine <=> L-Leucine + L-Valine in the cytoplasm. Metabolism (Formation/Degradation) of LeuVal, no gene assigned.
- H2O + Phenylalanyl-Leucine <=> L-Leucine + L-Phenylalanine in the cytoplasm. Metabolism (Formation/Degradation) of PheLeu, no gene assigned.
- 2 H2O + Phenylalanyl-Tryptophanyl-Leucine <=> L-Leucine + L-Phenylalanine + L-Tryptophan in the cytoplasm. Metabolism (Formation/Degradation) of PheTrpLeu, no gene assigned.
- 2 H2O + Tryptophanyl-Leucyl-Valine <=> L-Leucine + L-Tryptophan + L-Valine in the cytoplasm. Metabolism (Formation/Degradation) of TrpLeuVal, no gene assigned.
- 2 H2O + Tryptophanyl-Prolyl-Leucine <=> L-Leucine + L-Proline + L-Tryptophan in the cytoplasm. Metabolism (Formation/Degradation) of TrpProLeu, no gene assigned.
- 2 H2O + Valyl-Leucyl-Phenylalanine <=> L-Leucine + L-Phenylalanine + L-Valine in the cytoplasm. Metabolism (Formation/Degradation) of ValLeuPhe, no gene assigned.
- 2 H2O + Methionyl-Tryptophanyl-Phenylalanine <=> L-Methionine + L-Phenylalanine + L-Tryptophan in the cytoplasm. Metabolism (Formation/Degradation) of MetTrpPhe, no gene assigned.
- 2 H2O + Threonyl-Tyrosyl-Methionine <=> L-Methionine + L-Threonine + L-Tyrosine in the cytoplasm. Metabolism (Formation/Degradation) of ThrtyrMet, no gene assigned.
- 2 H2O + Tryptophanyl-Methionyl-Valine <=> L-Methionine + L-Tryptophan + L-Valine in the cytoplasm. Metabolism (Formation/Degradation) of TrpMetVal, no gene assigned.
- 2 H2O + Tyrosyl-Valyl-Methionine <=> L-Methionine + L-Tyrosine + L-Valine in the cytoplasm. Metabolism (Formation/Degradation) of TyrValMet, no gene assigned.
- H2O + Phenylalanyl-Tyrosine <=> L-Phenylalanine + L-Tyrosine in the cytoplasm. Metabolism (Formation/Degradation) of Phetyr, no gene assigned.
- H2O + Phenylalanyl-Phenylalanine <=> 2 L-Phenylalanine in the cytoplasm. Metabolism (Formation/Degradation) of PhePhe, no gene assigned.
- 2 H2O + Phenylalanyl-Seryl-Tryptophan <=> L-Phenylalanine + L-Serine + L-Tryptophan in the cytoplasm. Metabolism (Formation/Degradation) of PheSerTrp, no gene assigned.
- H2O + Prolyl-Phenylalanine <=> L-Phenylalanine + L-Proline in the cytoplasm. Metabolism (Formation/Degradation) of ProPhe, no gene assigned.
- H2O + Tryptophanyl-Phenylalanine <=> L-Phenylalanine + L-Tryptophan in the cytoplasm. Metabolism (Formation/Degradation) of TrpPhe, no gene assigned.
- 2 H2O + Tyrosyl-Phenylalanyl-Tyrosine <=> L-Phenylalanine + 2 L-Tyrosine in the cytoplasm. Metabolism (Formation/Degradation) of TyrPhetyr, no gene assigned.
- 2 H2O + Tyrosyl-Tryptophanyl-Phenylalanine <=> L-Phenylalanine + L-Tryptophan + L-Tyrosine in the cytoplasm. Metabolism (Formation/Degradation) of TyrTrpPhe, no gene assigned.
- 2 H2O + Valyl-Tryptophanyl-Phenylalanine <=> L-Phenylalanine + L-Tryptophan + L-Valine in the cytoplasm. Metabolism (Formation/Degradation) of ValTrpPhe, no gene assigned.
- 2 H2O + Prolyl-Tryptophanyl-Threonine <=> L-Proline + L-Threonine + L-Tryptophan in the cytoplasm. Metabolism (Formation/Degradation) of ProTrpThr, no gene assigned.
- 2 H2O + Prolyl-Prolyl-Proline <=> 3 L-Proline in the cytoplasm. Metabolism (Formation/Degradation) of ProProPro, no gene assigned.
- 2 H2O + Tryptophanyl-Prolyl-Valine <=> L-Proline + L-Tryptophan + L-Valine in the cytoplasm. Metabolism (Formation/Degradation) of TrpProVal, no gene assigned.
- 2 H2O + Valyl-Prolyl-Tryptophan <=> L-Proline + L-Tryptophan + L-Valine in the cytoplasm. Metabolism (Formation/Degradation) of ValProTrp, no gene assigned.
- Glycylleucine + L-Tryptophan <=> H2O + Tryptophanyl-Glycyl-Leucine in the cytoplasm. Metabolism (Formation/Degradation) of TrpGlyLeu, no gene assigned.
- Glycyl-Phenylalanine + L-Tryptophan <=> H2O + Tryptophanyl-Glycyl-Phenylalanine in the cytoplasm. Metabolism (Formation/Degradation) of TrpGlyPhe, no gene assigned.
- L-Prolinylglycine + L-Tryptophan <=> H2O + H+ + Tryptophanyl-Prolyl-Glycine in the cytoplasm. Metabolism (Formation/Degradation) of TrpProGly, no gene assigned.
- 2 H2O + Tryptophanyl-Seryl-Tyrosine <=> L-Serine + L-Tryptophan + L-Tyrosine in the cytoplasm. Metabolism (Formation/Degradation) of TrpSertyr, no gene assigned.
- 2 H2O + Tryptophanyl-Threonyl-Tyrosine <=> L-Threonine + L-Tryptophan + L-Tyrosine in the cytoplasm. Metabolism (Formation/Degradation) of TrpThrtyr, no gene assigned.
- H2O + Tyrosyl-Threonine <=> L-Threonine + L-Tyrosine in the cytoplasm. Metabolism (Formation/Degradation) of TyrThr, no gene assigned.
- 2 H2O + Tryptophanyl-Tyrosyl-Tyrosine <=> L-Tryptophan + 2 L-Tyrosine in the cytoplasm. Metabolism (Formation/Degradation) of Trptyrtyr, no gene assigned.
- 2 H2O + Valyl-Tryptophanyl-Valine <=> L-Tryptophan + 2 L-Valine in the cytoplasm. Metabolism (Formation/Degradation) of ValTrpVal, no gene assigned.
- H2O + Valyl-Valine <=> 2 L-Valine in the cytoplasm. Metabolism (Formation/Degradation) of ValVal, no gene assigned.
- H2O + Tyrosyl-Tyrosine <=> 2 L-Tyrosine in the cytoplasm. Metabolism (Formation/Degradation) of Tyrtyr, no gene assigned.